bin83.mdl (vicru93/Community-scale-metabolic-modelling-in-AD): Pyrimidine metabolism
Organism: an organism or community that the file does not name
27 reactions and 13 genes.
The model file names no subsystems; reactions are grouped by the subsystem or pathway that their identifiers have in BiGG, VMH, KEGG or MetaCyc, so a group may be only a fragment of its pathway.

reaction | equation | compartment | EC | gene rule | PMID
rxn00107_c0: ATP:2'-deoxy-5-hydroxymethylcytidine-5'-diphosphate phosphotransferase | ATP + 2'-Deoxy-5-hydroxymethylcytidine-5'-diphosphate -> ADP + 2'-Deoxy-5-hydroxymethylcytidine-5'-triphosphate | cytosol | 2.7.4.6 | bin83.fa_assembly.RAST.CDS.943_mRNA and bin83.fa_assembly.RAST.CDS.943 | -
rxn01218_c0: 2'-Deoxycytidine 5'-monophosphate phosphohydrolase | H2O + dCMP -> Phosphate + Deoxycytidine | cytosol | 3.1.3.5, 3.1.3.- | bin83.fa_assembly.RAST.CDS.517 and bin83.fa_assembly.RAST.CDS.517_mRNA | -
rxn00363_c0: Cytidine-5'-monophosphate phosphohydrolase | H2O + CMP -> Phosphate + Cytidine | cytosol | 3.1.3.91, 3.1.3.5 | bin83.fa_assembly.RAST.CDS.517 and bin83.fa_assembly.RAST.CDS.517_mRNA | -
rxn01678_c0: ATP:dUDP phosphotransferase | ATP + dUDP <-> ADP + dUTP | cytosol | 2.7.4.6 | bin83.fa_assembly.RAST.CDS.943_mRNA and bin83.fa_assembly.RAST.CDS.943 | -
rxn00117_c0: ATP:UDP phosphotransferase | ATP + UDP <-> ADP + UTP | cytosol | 2.7.4.6 | bin83.fa_assembly.RAST.CDS.943_mRNA and bin83.fa_assembly.RAST.CDS.943 | -
rxn00412_c0: UTP:L-glutamine amido-ligase (ADP-forming) | H2O + ATP + L-Glutamine + UTP -> ADP + Phosphate + L-Glutamate + CTP + 2 H+ | cytosol | 6.3.4.2 | bin83.fa_assembly.RAST.CDS.597 and bin83.fa_assembly.RAST.CDS.597_mRNA | -
rxn00409_c0: ATP:CDP phosphotransferase | ATP + CDP <-> ADP + CTP | cytosol | 2.7.4.6 | bin83.fa_assembly.RAST.CDS.943_mRNA and bin83.fa_assembly.RAST.CDS.943 | -
rxn00410_c0: UTP:ammonia ligase(ADP-forming) | ATP + NH3 + UTP -> ADP + Phosphate + CTP + 2 H+ | cytosol | 6.3.4.2 | bin83.fa_assembly.RAST.CDS.597 and bin83.fa_assembly.RAST.CDS.597_mRNA | -
rxn00364_c0: ATP:CMP phosphotransferase | ATP + CMP + H+ -> ADP + CDP | cytosol | 2.7.4.14, 2.7.4.25 | - | -
rxn06076_c0: 2'-Deoxycytidine diphosphate:oxidized-thioredoxin 2'-oxidoreductase | CDP + trdrd -> H2O + dCDP + trdox | cytosol | 1.17.4.1 | - | -
rxn01673_c0: ATP:dCDP phosphotransferase | ATP + dCDP <-> ADP + dCTP | cytosol | 2.7.4.6 | bin83.fa_assembly.RAST.CDS.943_mRNA and bin83.fa_assembly.RAST.CDS.943 | -
rxn05059_c0: dCTP aminohydrolase (dUMP-forming) | 2 H2O + dCTP -> PPi + NH3 + H+ + dUMP | cytosol | 3.5.4.30 | bin83.fa_assembly.RAST.CDS.1126 | -
rxn01521_c0: 2'-Deoxyuridine 5'-monophosphate phosphohydrolase | H2O + dUMP -> Phosphate + Deoxyuridine | cytosol | 3.1.3.5 | bin83.fa_assembly.RAST.CDS.517 and bin83.fa_assembly.RAST.CDS.517_mRNA | -
rxn01518_c0: ATP:deoxyuridine 5'-phosphotransferase | ATP + Deoxyuridine -> ADP + H+ + dUMP | cytosol | 2.7.1.21 | bin83.fa_assembly.RAST.CDS.1128 and bin83.fa_assembly.RAST.CDS.1128_mRNA | -
rxn01520_c0: 5,10-Methylenetetrahydrofolate:dUMP C-methyltransferase | 5-10-Methylenetetrahydrofolate + dUMP -> dTMP + Dihydrofolate | cytosol | 2.1.1.45 | - | -
rxn01145_c0: Thymidylate 5'-phosphohydrolase | H2O + dTMP -> Phosphate + Thymidine | cytosol | 3.1.3.35, 3.1.3.5 | bin83.fa_assembly.RAST.CDS.517 and bin83.fa_assembly.RAST.CDS.517_mRNA | -
rxn01143_c0: ATP:thymidine 5'-phosphotransferase | ATP + Thymidine -> ADP + H+ + dTMP | cytosol | 2.7.1.21 | bin83.fa_assembly.RAST.CDS.1128 and bin83.fa_assembly.RAST.CDS.1128_mRNA | -
rxn01513_c0: ATP:dTMP phosphotransferase | ATP + H+ + dTMP -> ADP + dTDP | cytosol | 2.7.4.9, 2.7.4.13, 2.7.4.12 | - | -
rxn01512_c0: ATP:dTDP phosphotransferase | ATP + dTDP <-> ADP + TTP | cytosol | 2.7.4.6 | bin83.fa_assembly.RAST.CDS.943_mRNA and bin83.fa_assembly.RAST.CDS.943 | -
rxn05289_c0: NADPH:oxidized-thioredoxin oxidoreductase | NADPH + H+ + trdox <-> NADP + trdrd | cytosol | 1.6.4.5, 1.8.1.9 | bin83.fa_assembly.RAST.CDS.1163_mRNA and bin83.fa_assembly.RAST.CDS.605_mRNA and bin83.fa_assembly.RAST.CDS.605 and bin83.fa_assembly.RAST.CDS.1163 | -
rxn01018_c0: Carbamoyl-phosphate:L-aspartate carbamoyltransferase | L-Aspartate + Carbamoylphosphate -> Phosphate + H+ + N-Carbamoyl-L-aspartate | cytosol | 2.1.3.2 | - | -
rxn01465_c0: (S)-Dihydroorotate amidohydrolase | N-Carbamoyl-L-aspartate + H+ -> S-Dihydroorotate + H2O | cytosol | 3.5.2.3 | - | -
rxn13251_c0: Fumarate dependent DHORD | Fumarate + S-Dihydroorotate -> Succinate + Orotate | cytosol | 1.3.98.1 | - | -
rxn01362_c0: Orotidine-5'-phosphate:diphosphate phospho-alpha-D-ribosyl-transferase | Orotate + PRPP -> PPi + H+ + Orotidylic acid | cytosol | 2.4.2.10 | - | -
rxn00710_c0: orotidine-5'-phosphate carboxy-lyase (UMP-forming) | Orotidylic acid + H+ -> CO2 + UMP | cytosol | 4.1.1.23 | - | -
rxn00708_c0: Uridine 5'-monophosphate phosphohydrolase | H2O + UMP -> Phosphate + Uridine | cytosol | 3.1.3.5 | bin83.fa_assembly.RAST.CDS.517 and bin83.fa_assembly.RAST.CDS.517_mRNA | -
rxn00119_c0: ATP:UMP phosphotransferase | ATP + H+ + UMP -> ADP + UDP | cytosol | 2.7.4.4, 2.7.4.14, 2.7.4.22 | - | -

Genes: bin83.fa_assembly.RAST.CDS.943_mRNA, bin83.fa_assembly.RAST.CDS.943, bin83.fa_assembly.RAST.CDS.517, bin83.fa_assembly.RAST.CDS.517_mRNA, bin83.fa_assembly.RAST.CDS.1128, bin83.fa_assembly.RAST.CDS.1128_mRNA, bin83.fa_assembly.RAST.CDS.597, bin83.fa_assembly.RAST.CDS.597_mRNA, bin83.fa_assembly.RAST.CDS.1126, bin83.fa_assembly.RAST.CDS.1163_mRNA, bin83.fa_assembly.RAST.CDS.605_mRNA, bin83.fa_assembly.RAST.CDS.605, bin83.fa_assembly.RAST.CDS.1163